Phenylalanine metabolism in Escherichia coli APEC O78
Subsystem of AGORA2 Escherichia coli APEC O78, a genome-scale metabolic model of Escherichia coli APEC O78, version 2.01. It holds 35 reactions and 39 genes.

reaction | equation | compartment | EC | gene rule | PMID
3-hydroxycinnamate hydroxylase | 3-hydroxycinnamic acid + proton + Nicotinamide adenine dinucleotide - reduced + O2 => 2,3-dihydroxicinnamic acid + Water + Nicotinamide adenine dinucleotide | cytosol | 1.14.13.- | APECO78_RS05445 | -
2,3-dihydroxycinnamate 1,2-dioxygenase | 2,3-dihydroxicinnamic acid + O2 => proton + 2-hydroxy-6-ketononatrienedioate | cytosol | 1.13.11.16 | APECO78_RS05450 | -
2-hydroxy-6-ketononotrienedioate hydrolase | Water + 2-hydroxy-6-ketononatrienedioate => Fumarate + proton + 2-Oxopent-4-enoate | cytosol | 3.7.1.14 | APECO78_RS05455 | -
2-oxopent-4-enoate hydratase | Water + 2-Oxopent-4-enoate => 4-Hydroxy-2-oxopentanoate | cytosol | 4.2.1.80 | WP_000160734.1 or APECO78_RS05460 | -
4-hydroxy-2-oxopentanoate aldolase | 4-Hydroxy-2-oxopentanoate => Acetaldehyde + Pyruvate | cytosol | 4.1.3.39 | (WP_001013496.1 or APECO78_RS05470) or (APECO78_RS05470 or WP_001013496.1) | -
3-(3-hydroxy-phenyl)propionate hydroxylase | 3-(3-hydroxy-phenyl)propionate + proton + Nicotinamide adenine dinucleotide - reduced + O2 => 3-(2,3-Dihydroxyphenyl)propanoate + Water + Nicotinamide adenine dinucleotide | cytosol | 1.14.13.- | APECO78_RS05445 | -
2,3-dihydroxypheylpropionate 1,2-dioxygenase | 3-(2,3-Dihydroxyphenyl)propanoate + O2 => proton + 2-Hydroxy-6-oxonona-2,4-diene-1,9-dioate | cytosol | 1.13.11.16 | APECO78_RS05450 | -
2-hydroxy-6-ketonona-2,4-dienedioic acid hydrolase | Water + 2-Hydroxy-6-oxonona-2,4-diene-1,9-dioate => proton + 2-Oxopent-4-enoate + Succinate | cytosol | 3.7.1.- | APECO78_RS05455 | -
Cinnamate dioxygenase | trans-Cinnamate + proton + Nicotinamide adenine dinucleotide - reduced + O2 => cis-3-(3-carboxyethenyl)-3,5-cyclohexadiene-1,2-diol + Nicotinamide adenine dinucleotide | cytosol | 1.14.12.19, 1.14.12.- | APECO78_RS17095 or APECO78_RS17100 | -
2,3-dihydroxycinnamate dehydrogenase | cis-3-(3-carboxyethenyl)-3,5-cyclohexadiene-1,2-diol + Nicotinamide adenine dinucleotide => 2,3-dihydroxicinnamic acid + proton + Nicotinamide adenine dinucleotide - reduced | cytosol | 1.3.1.87 | APECO78_RS17110 | -
3-deoxy-D-arabino-heptulosonate 7-phosphate synthetase | D-Erythrose 4-phosphate + Water + Phosphoenolpyruvate => 2-Dehydro-3-deoxy-D-arabino-heptonate 7-phosphate + hydrogenphosphate | cytosol | 4.1.2.15 | unknown gene and (APECO78_RS17445 or APECO78_RS12830 or APECO78_RS07560) and unknown gene | -
3-dehydroquinate synthase | 2-Dehydro-3-deoxy-D-arabino-heptonate 7-phosphate => 3-Dehydroquinate + hydrogenphosphate | cytosol | 4.2.3.4 | APECO78_RS21565 or WP_000439841.1 | -
3-dehydroquinate dehydratase, irreversible | 3-Dehydroquinate => 3-Dehydroshikimate + Water | cytosol | 4.2.1.10 | APECO78_RS12765 | -
shikimate dehydrogenase | 3-Dehydroshikimate + proton + Nicotinamide adenine dinucleotide phosphate - reduced <=> Nicotinamide adenine dinucleotide phosphate + Shikimate | cytosol | 1.1.1.25 | APECO78_RS21020 or APECO78_RS12760 or WP_000451239.1 or WP_000383469.1 | -
shikimate:NAD+ 3-oxidoreductase | Nicotinamide adenine dinucleotide + Shikimate <=> 3-Dehydroshikimate + proton + Nicotinamide adenine dinucleotide - reduced | cytosol | - | WP_000383469.1 | -
shikimate kinase | ATP + Shikimate => ADP + proton + Shikimate 5-phosphate | cytosol | 2.7.1.71 | 1274814.3.4242_1.peg | -
3-phosphoshikimate 1-carboxyvinyltransferase | Phosphoenolpyruvate + Shikimate 5-phosphate <=> 5-O-(1-Carboxyvinyl)-3-phosphoshikimate + hydrogenphosphate | cytosol | 2.5.1.19 | 1274814.3.1744_6.peg | -
chorismate synthase | 5-O-(1-Carboxyvinyl)-3-phosphoshikimate => chorismate + hydrogenphosphate | cytosol | 4.2.3.5 | 1274814.3.3168_9.peg | -
chorismate mutase | chorismate => Prephenate | cytosol | 5.4.99.5 | 1274814.3.3423_10_13.peg or 1274814.3.3424_10_23.peg | -
L-arogenate aminotransferase | L-Arogenate + 2-Oxoglutarate <=> L-glutamate + Prephenate | cytosol | - | WP_001297164.1 or APECO78_RS19965 | -
3,4-Dihydroxy-L-phenylalanine:2-oxoglutarate aminotransferase | 2 L-dopa + 2 2-Oxoglutarate <=> 2 3-(4-hydroxyphenyl)pyruvate + 2 L-glutamate + O2 | cytosol | - | WP_015364460.1 | -
Phenylalanine Transaminase | 2-Oxoglutarate + L-phenylalanine <=> L-glutamate + keto-phenylpyruvate | cytosol | 2.6.1.1, 2.6.1.42, 2.6.1.5, 2.6.1.57, 2.6.1.58, 2.6.1.9 | 1274814.3.1764_21.peg or 1274814.3.240_16.peg or 1274814.3.2838_20.peg or 1274814.3.577_21.peg | -
Phenylpyruvate:Oxygen Oxidoreductase (Hydroxylating, Decarboxylating) | O2 + keto-phenylpyruvate => 2-Hydroxyphenylacetate + Carbon dioxide | cytosol | 1.13.11.27 | APECO78_RS02060 or APECO78_RS02060 | -
L-arogenate:2-oxoglutarate aminotransferase | L-Arogenate + Oxaloacetate <=> L-aspartate + Prephenate | cytosol | 2.6.1.57 | 1274814.3.1764_21.peg or 1274814.3.240_16.peg or 1274814.3.2838_20.peg or 1274814.3.577_21.peg | -
prephenate dehydratase | proton + Prephenate => Carbon dioxide + Water + keto-phenylpyruvate | cytosol | 4.2.1.51 | 1274814.3.3423_10_13.peg | -
L-quinate:NADP+ 3-oxidoreductase | Nicotinamide adenine dinucleotide phosphate + Quinate <=> 3-Dehydroquinate + proton + Nicotinamide adenine dinucleotide phosphate - reduced | cytosol | - | WP_000383469.1 | -
Quinate:NAD+ 5-oxidoreductase | Nicotinamide adenine dinucleotide + Quinate <=> 3-Dehydroquinate + proton + Nicotinamide adenine dinucleotide - reduced | cytosol | - | WP_000383469.1 | -
Melilotate 3-monooxygenase | proton + Melilotate + Nicotinamide adenine dinucleotide - reduced + O2 => 3-(2,3-Dihydroxyphenyl)propanoate + Water + Nicotinamide adenine dinucleotide | cytosol | 1.14.13.4 | APECO78_RS05445 | -
L-Phenylalanine Carboxy-Lyase | proton + L-phenylalanine => Carbon dioxide + 2-phenylethanamine | cytosol | 4.1.1.28, 4.1.1.53 | WP_001005579.1 or APECO78_RS00565 | -
Phenylpropanoate Dioxygenase | proton + Nicotinamide adenine dinucleotide - reduced + O2 + Phenylpropanoate => cis-3-(3-carboxyethyl)-3,5-cyclohexadiene-1,2-diol + Nicotinamide adenine dinucleotide | cytosol | 1.14.12.19 | APECO78_RS17095 or APECO78_RS17100 or (APECO78_RS17105 and APECO78_RS17115) | -
2,3-dihydroxyphenylpropionate dehydrogenase | cis-3-(3-carboxyethyl)-3,5-cyclohexadiene-1,2-diol + Nicotinamide adenine dinucleotide => 3-(2,3-Dihydroxyphenyl)propanoate + proton + Nicotinamide adenine dinucleotide - reduced | cytosol | 1.3.1.87 | APECO78_RS17110 | -
Phenylacetaldehyde:NAD+ Oxidoreductase Phenylalanine Metabolism Styrene Degradation | Water + Nicotinamide adenine dinucleotide + phenylacetaldehyde => 2 proton + Nicotinamide adenine dinucleotide - reduced + phenylacetate | cytosol | 1.2.1.5 | APECO78_RS11125 | -
Phenylacetate Coenzyme A Ligase | ATP + Coenzyme A + phenylacetate => AMP + phenylacetyl-CoA(4-) + Diphosphate | cytosol | 6.2.1.30 | APECO78_RS11190 | -
predicted multicomponent oxygenase/reductase subunit for phenylacetic acid degradation | Water + O2 + phenylacetyl-CoA(4-) => cis-dihydrodiol derivative of phenylacetyl-CoA | cytosol | 1.14.13.149 | - | -
Beta-ketoadipyl-CoA thiolase | Coenzyme A + cis-dihydrodiol derivative of phenylacetyl-CoA + Water => Acetyl-CoA + 3-hydroxyadipyl-CoA | cytosol | 2.3.1.16 | - | -